One subsystem of Path2Models BMID000000140218, a genome-scale metabolic model of Pseudomonas stutzeri (strain ATCC 17588 / DSM 5190 / CCUG 11256 / JCM 5965 / LMG 11199 / NCIMB 11358 / Stanier 221): 3 reactions and 4 genes.
The model assigns no subsystems; reactions are grouped by the KEGG pathway of their KEGG reaction, so a group may be only a fragment of its pathway. Arrows are two-way because the pipeline did not curate directions.

- H(+) + 4-maleylacetoacetate <=> homogentisate + dioxygen in the intracellular. Homogentisate:oxygen 1,2-oxidoreductase (decyclizing) (EC 1.13.11.5), encoded by PSTAB_0762. KEGG R02519.
- H2O + 4-fumarylacetoacetate(2-) <=> H(+) + acetoacetate + fumarate(2-) in the intracellular. 4-fumarylacetoacetate fumarylhydrolase (EC 3.7.1.2), encoded by PSTAB_0763. KEGG R01364.
- acetate + acryloyl-CoA(4-) <=> acrylate + acetyl-CoA(4-) in the intracellular. R05509 (EC 2.8.3.12), encoded by PSTAB_1162 or PSTAB_1163. KEGG R05509.

Genes: PSTAB_0762, PSTAB_0763, PSTAB_1162, PSTAB_1163

Subsystem: Styrene degradation